fructoselysine and psicoselysine degradation in an organism or community that the file does not name
Subsystem of output_orthofinder_from_IAI1 (PaulineGHG/aucomana), a genome-scale metabolic model of an organism or community that the file does not name. It holds 3 reactions and 3 genes.

- N6-(D-fructosyl)-L-lysine <=> N6-(D-psicosyl)-L-lysine in the cytosol. fructoselysine 3-epimerase, encoded by EC042_3634.
- ATP + N6-(D-fructosyl)-L-lysine => ADP + N6-(6-phospho-D-fructosyl)-L-lysine + H+ in the cytosol. fructoselysine 6-kinase, encoded by EC042_3635.
- N6-(6-phospho-D-fructosyl)-L-lysine + H2O => β-D-glucose 6-phosphate + L-lysine in the cytosol. fructoselysine-6-P-deglycase, encoded by EC042_3633.

Genes: EC042_3634, EC042_3635, EC042_3633